AGORA2 Streptococcus agalactiae GB00864: NAD metabolism
Organism: Streptococcus agalactiae GB00864
14 reactions and 16 genes.

1. NAD Kinase (NADK), EC 2.7.1.23
   ATP + NAD+ => ADP + H+ + NADP+  (cytosol)
   Genes: SAG0340_RS111285
   Rhea 18632; KEGG R00104; MetaNetX MNXR101882

2. NAD kinase (dTTP) (NADK2), EC 2.7.1.23
   dTTP + NAD+ => dTDP + H+ + NADP+  (cytosol)
   Genes: SAG0340_RS111285
   MetaNetX MNXR94325

3. nicotinamide-nucleotide adenylyltransferase (NMNAT), EC 2.7.7.1, 2.7.7.18
   ATP + H+ + NMN => NAD+ + Diphosphate  (cytosol)
   Genes: SAG0340_RS119250
   Rhea 21363; KEGG R00137; MetaNetX MNXR95841

4. NMN phosphatase (NMNPH), EC 3.1.3.2
   ADP + H+ + NMN => ATP + N-Ribosylnicotinamide  (cytosol)
   Genes: SAG0340_RS111700
   MetaNetX MNXR4644

5. Purine-Nucleoside Phosphorylase (PNP), EC 2.4.2.-, 2.4.2.1
   phosphate + N-Ribosylnicotinamide <=> H+ + Nicotinamide + alpha-D-Ribose 1-phosphate  (cytosol)
   Genes: (SAG0340_RS110845 or SAG0340_RS110855) or SAG0340_RS110845 or (deoD [WP_000022113.1] or WP_000173383.1)
   KEGG R02294; MetaNetX MNXR103048

6. nicotinamidase (NNAM), EC 3.5.1.19
   H2O + Nicotinamide => Nicotinate + Ammonium  (cytosol)
   Genes: SAG0340_RS119310
   MetaNetX MNXR83458

7. NAPRTase (NAPRT), EC 2.4.2.11
   H+ + Nicotinate + 5-Phospho-alpha-D-ribose 1-diphosphate => Nicotinate D-ribonucleotide + Diphosphate  (cytosol)
   Genes: QOR44_RS01680 [WP_000276183.1] or SAG0340_RS116220
   MetaNetX MNXR101910

8. Nicotinate-Nucleotide Adenylyltransferase (NNATr), EC 2.7.7.1, 2.7.7.18
   ATP + H+ + Nicotinate D-ribonucleotide => Deamino-NAD+ + Diphosphate  (cytosol)
   Genes: 1154931.3.310_4.peg
   Rhea 22863; KEGG R03005; MetaNetX MNXR101978

9. NAD synthase (nh3) (NADS1), EC 6.3.1.5, 6.3.5.1
   ATP + Deamino-NAD+ + Ammonium => AMP + H+ + NAD+ + Diphosphate  (cytosol)
   Genes: 1154931.3.950.peg
   Rhea 21191; KEGG R00189; MetaNetX MNXR101897

10. NAD Synthase (Glutamine-Hydrolysing) (NADS2), EC 6.3.5.1
   ATP + Deamino-NAD+ + L-glutamine + H2O => AMP + L-glutamate + H+ + NAD+ + Diphosphate  (cytosol)
   Genes: WP_001042263.1
   Rhea 24387; KEGG R00257; MetaNetX MNXR97678

11. Nicotinate-nucleotide dimethylbenzimidazole phosphoribosyltransferase (NNDMBRT), EC 2.4.2.21
   5,6-Dimethylbenzimidazole + Nicotinate D-ribonucleotide => N1-(5-Phospho-alpha-D-ribosyl)-5,6-dimethylbenzimidazole + H+ + Nicotinate  (cytosol)
   MetaNetX MNXR3837

12. nucleotide phosphatase (NP1_r), EC 2.4.2.1
   H+ + Nicotinate + alpha-D-Ribose 1-phosphate <=> Nicotinate D-ribonucleoside + phosphate  (cytosol)
   Genes: (SAG0340_RS110855 or SAG0340_RS110845) or (WP_000173383.1 or deoD [WP_000022113.1])
   MetaNetX MNXR3856

13. Nicotinate D-Ribonucleotide Phosphohydrolase (NT5C), EC 3.1.3.-, 3.1.3.5
   H2O + Nicotinate D-ribonucleotide => Nicotinate D-ribonucleoside + phosphate  (cytosol)
   Genes: SAG0340_RS120465
   Rhea 30938; KEGG R03346; MetaNetX MNXR102027

14. NADH peroxidase (NPR)
   Hydrogen peroxide + H+ + NADH => 2 H2O + NAD+  (cytosol)
   Genes: (SAG0340_RS116125 or SAG0340_RS114005) or (SAG0340_RS114005 or SAG0340_RS116125)

Genes: SAG0340_RS111285, 1154931.3.950.peg, WP_001042263.1, QOR44_RS01680, SAG0340_RS116220, SAG0340_RS119250, SAG0340_RS111700, SAG0340_RS119310, 1154931.3.310_4.peg, SAG0340_RS110855, SAG0340_RS110845, WP_000173383.1, deoD, SAG0340_RS116125, SAG0340_RS114005, SAG0340_RS120465